Negativibacillus_faecipullorum_corn_gapFilled_adapted (ParkinsonLab/Chicken_microbiome): NAD salvage pathway III (to nicotinamide riboside)
Organism: an organism or community that the file does not name
15 reactions and 1 gene.

reaction | equation | compartment | EC | gene rule | PMID
Adenosine 5'-monophosphate phosphohydrolase | H2O + AMP -> Phosphate + Adenosine | cytosol | 3.1.3.5 | k141_785_944_1687 | -
Cytidine-5'-monophosphate phosphohydrolase | H2O + CMP -> Phosphate + Cytidine | cytosol | 3.1.3.5 | k141_785_944_1687 | -
Uridine 5'-monophosphate phosphohydrolase | H2O + UMP -> Phosphate + Uridine | cytosol | 3.1.3.5 | k141_785_944_1687 | -
Inosine 5'-monophosphate phosphohydrolase | H2O + IMP -> Phosphate + Inosine | cytosol | 3.1.3.5 | k141_785_944_1687 | -
Guanosine 5'-monophosphate phosphohydrolase | H2O + GMP -> Phosphate + Guanosine | cytosol | 3.1.3.5 | k141_785_944_1687 | -
Thymidylate 5'-phosphohydrolase | H2O + dTMP -> Phosphate + Thymidine | cytosol | 3.1.3.5 | k141_785_944_1687 | -
2'-Deoxycytidine 5'-monophosphate phosphohydrolase | H2O + dCMP -> Phosphate + Deoxycytidine | cytosol | 3.1.3.5 | k141_785_944_1687 | -
2'-Deoxyguanosine 5'-monophosphate phosphohydrolase | H2O + dGMP -> Phosphate + Deoxyguanosine | cytosol | 3.1.3.5 | k141_785_944_1687 | -
2'-Deoxyadenosine 5'-monophosphate phosphohydrolase | H2O + dAMP -> Phosphate + Deoxyadenosine | cytosol | 3.1.3.5 | k141_785_944_1687 | -
2'-Deoxyuridine 5'-monophosphate phosphohydrolase | H2O + dUMP -> Phosphate + Deoxyuridine | cytosol | 3.1.3.5 | k141_785_944_1687 | -
Nicotinamide ribonucleotide phosphohydrolase | H2O + Nicotinamide ribonucleotide -> Phosphate + N-Ribosylnicotinamide | cytosol | 3.1.3.5 | k141_785_944_1687 | -
Xanthosine 5'-phosphate phosphohydrolase | H2O + XMP -> Phosphate + Xanthosine | cytosol | 3.1.3.5 | k141_785_944_1687 | -
Nicotinate D-ribonucleotide phosphohydrolase | H2O + Nicotinate ribonucleotide -> Phosphate + Nicotinate D-ribonucleoside | cytosol | 3.1.3.5 | k141_785_944_1687 | -
5'-ribonucleotide phosphohydrolase | H2O + 5'-Ribonucleotide -> Phosphate + H+ + Ribonucleoside | cytosol | 3.1.3.5 | k141_785_944_1687 | -
5'-nucleotidase (dIMP) | H2O + dIMP -> Phosphate + Deoxyinosine | cytosol | 3.1.3.5 | k141_785_944_1687 | -